output_orthofinder_from_LF82 (PaulineGHG/aucomana), a genome-scale metabolic model of an organism or community that the file does not name: subsystems with one or two reactions (part 3 of 5)

trehalose degradation V
1. glucokinase (GLUCOKIN-RXN)
   D-glucopyranose + ATP → D-glucopyranose 6-phosphate + ADP + H+  (cytosol)
   Genes: SF2454
2. Phosphoglucomutase (PHOSPHOGLUCMUT-RXN)
   α-D-glucopyranose 1-phosphate ⇌ D-glucopyranose 6-phosphate  (cytosol)
   Genes: SF0605

trehalose degradation II (cytosolic)
1. glucokinase (GLUCOKIN-RXN)
   D-glucopyranose + ATP → D-glucopyranose 6-phosphate + ADP + H+  (cytosol)
   Genes: SF2454
2. Periplasmic trehalase (TREHALA-RXN)
   α,α-trehalose + H2O → β-D-glucopyranose + α-D-glucopyranose  (cytosol)
   Genes: (SF1200) or (SF3550)

GDP-glucose biosynthesis
1. glucokinase (GLUCOKIN-RXN)
   D-glucopyranose + ATP → D-glucopyranose 6-phosphate + ADP + H+  (cytosol)
   Genes: SF2454
2. Phosphoglucomutase (PHOSPHOGLUCMUT-RXN)
   α-D-glucopyranose 1-phosphate ⇌ D-glucopyranose 6-phosphate  (cytosol)
   Genes: SF0605

D-gluconate degradation
1. Thermosensitive gluconokinase (GLUCONOKIN-RXN)
   ATP + D-gluconate → H+ + D-gluconate 6-phosphate + ADP  (cytosol)
   Genes: SF3459

L-idonate degradation
1. Thermosensitive gluconokinase (GLUCONOKIN-RXN)
   ATP + D-gluconate → H+ + D-gluconate 6-phosphate + ADP  (cytosol)
   Genes: SF3459

sorbitol biosynthesis II
1. Thermosensitive gluconokinase (GLUCONOKIN-RXN)
   ATP + D-gluconate → H+ + D-gluconate 6-phosphate + ADP  (cytosol)
   Genes: SF3459

chitin degradation I (archaea)
1. glucosamine-6-phosphate deaminase (GLUCOSAMINE-6-P-DEAMIN-RXN)
   α-D-glucosamine 6-phosphate + H2O ⇌ β-D-fructofuranose 6-phosphate + ammonium  (cytosol)
   Genes: SF0615

N-acetylglucosamine degradation I
1. glucosamine-6-phosphate deaminase (GLUCOSAMINE-6-P-DEAMIN-RXN)
   α-D-glucosamine 6-phosphate + H2O ⇌ β-D-fructofuranose 6-phosphate + ammonium  (cytosol)
   Genes: SF0615
2. N-acetylglucosamine-6-phosphate deacetylase (NAG6PDEACET-RXN)
   N-acetyl-D-glucosamine 6-phosphate + H2O → D-glucosamine 6-phosphate + acetate  (cytosol)
   Genes: SF0616

L-glutamine degradation II
1. glutamate synthase [NadPH] (GLUTAMATESYN-RXN)
   H+ + L-glutamine + 2-oxoglutarate + NADPH → 2 L-glutamate + NADP+  (cytosol)
   Genes: (SF3253) or (SF3252)

L-asparagine biosynthesis III (tRNA-dependent)
1. CTP synthase (GLUTAMIN-RXN)
   L-glutamine + H2O → L-glutamate + ammonium  (cytosol)
   Genes: (SF3252) or (SF2087) or (SF2085) or (SF2795) or (SF3253) or (SF2553) or (SF1569) or (SF0430) or (SF0029) or (SF0619) or (SF0030)

L-glutamine degradation I
1. CTP synthase (GLUTAMIN-RXN)
   L-glutamine + H2O → L-glutamate + ammonium  (cytosol)
   Genes: (SF3252) or (SF2087) or (SF2085) or (SF2795) or (SF3253) or (SF2553) or (SF1569) or (SF0430) or (SF0029) or (SF0619) or (SF0030)

glutaminyl-tRNAgln biosynthesis via transamidation
1. CTP synthase (GLUTAMIN-RXN)
   L-glutamine + H2O → L-glutamate + ammonium  (cytosol)
   Genes: (SF3252) or (SF2087) or (SF2085) or (SF2795) or (SF3253) or (SF2553) or (SF1569) or (SF0430) or (SF0029) or (SF0619) or (SF0030)

L-glutamate biosynthesis I
1. CTP synthase (GLUTAMIN-RXN)
   L-glutamine + H2O → L-glutamate + ammonium  (cytosol)
   Genes: (SF3252) or (SF2087) or (SF2085) or (SF2795) or (SF3253) or (SF2553) or (SF1569) or (SF0430) or (SF0029) or (SF0619) or (SF0030)
2. glutamate synthase [NadPH] (GLUTDEHYD-RXN)
   NADP+ + L-glutamate + H2O ⇌ H+ + ammonium + 2-oxoglutarate + NADPH  (cytosol)
   Genes: (SF3253) or (SF3252) or (SF1462)

L-glutamine biosynthesis I
1. glutamine synthetase (GLUTAMINESYN-RXN)
   ammonium + L-glutamate + ATP → H+ + L-glutamine + ADP + phosphate  (cytosol)
   Genes: SF3940

ammonia assimilation cycle I
1. glutamine synthetase (GLUTAMINESYN-RXN)
   ammonium + L-glutamate + ATP → H+ + L-glutamine + ADP + phosphate  (cytosol)
   Genes: SF3940

ammonia assimilation cycle II
1. glutamine synthetase (GLUTAMINESYN-RXN)
   ammonium + L-glutamate + ATP → H+ + L-glutamine + ADP + phosphate  (cytosol)
   Genes: SF3940

glutathione-peroxide redox reactions
1. glutathione reductase (GLUTATHIONE-REDUCT-NADPH-RXN)
   glutathione disulfide + NADPH + H+ → 2 glutathione + NADP+  (cytosol)
   Genes: SF3531

glutathione biosynthesis
1. glutamate--cysteine ligase (GLUTCYSLIG-RXN)
   L-glutamate + ATP + L-cysteine → γ-L-glutamyl-L-cysteine + ADP + phosphate + H+  (cytosol)
   Genes: SF2715
2. glutathione synthetase (GLUTATHIONE-SYN-RXN)
   ATP + glycine + γ-L-glutamyl-L-cysteine → glutathione + ADP + phosphate + H+  (cytosol)
   Genes: SF2938

homoglutathione biosynthesis
1. glutamate--cysteine ligase (GLUTCYSLIG-RXN)
   L-glutamate + ATP + L-cysteine → γ-L-glutamyl-L-cysteine + ADP + phosphate + H+  (cytosol)
   Genes: SF2715

ergothioneine biosynthesis I (bacteria)
1. glutamate--cysteine ligase (GLUTCYSLIG-RXN)
   L-glutamate + ATP + L-cysteine → γ-L-glutamyl-L-cysteine + ADP + phosphate + H+  (cytosol)
   Genes: SF2715

GABA shunt
1. glutamate decarboxylase alpha (GLUTDECARBOX-RXN)
   H+ + L-glutamate → CO2 + 4-aminobutanoate  (cytosol)
   Genes: (SF1734) or (SF3594)

L-glutamate degradation IX (via 4-aminobutanoate)
1. glutamate decarboxylase alpha (GLUTDECARBOX-RXN)
   H+ + L-glutamate → CO2 + 4-aminobutanoate  (cytosol)
   Genes: (SF1734) or (SF3594)

L-glutamate biosynthesis III
1. glutamate synthase [NadPH] (GLUTDEHYD-RXN)
   NADP+ + L-glutamate + H2O ⇌ H+ + ammonium + 2-oxoglutarate + NADPH  (cytosol)
   Genes: (SF3253) or (SF3252) or (SF1462)

L-Ndelta-acetylornithine biosynthesis
1. glutamate 5-kinase (GLUTKIN-RXN)
   L-glutamate + ATP → γ-L-glutamyl 5-phosphate + ADP  (cytosol)
   Genes: SF0292
2. Gamma-glutamyl phosphate reductase (GLUTSEMIALDEHYDROG-RXN)
   γ-L-glutamyl 5-phosphate + NADPH + H+ → NADP+ + L-glutamate-5-semialdehyde + phosphate  (cytosol)
   Genes: SF0293

L-ornithine biosynthesis II
1. glutamate 5-kinase (GLUTKIN-RXN)
   L-glutamate + ATP → γ-L-glutamyl 5-phosphate + ADP  (cytosol)
   Genes: SF0292
2. Gamma-glutamyl phosphate reductase (GLUTSEMIALDEHYDROG-RXN)
   γ-L-glutamyl 5-phosphate + NADPH + H+ → NADP+ + L-glutamate-5-semialdehyde + phosphate  (cytosol)
   Genes: SF0293

glycerol degradation I
1. glycerol kinase (GLYCEROL-KIN-RXN)
   glycerol + ATP ⇌ H+ + sn-glycerol 3-phosphate + ADP  (cytosol)
   Genes: SF4004
2. aerobic glycerol-3-phosphate dehydrogenase (RXN-15745)
   an electron-transfer quinone + sn-glycerol 3-phosphate → an electron-transfer quinol + glycerone phosphate  (cytosol)
   Genes: SF3448

ethylene glycol degradation
1. Lactaldehyde reductase (GLYCOLALDREDUCT-RXN)
   ethylene glycol + NAD+ ⇌ glycolaldehyde + NADH + H+  (cytosol)
   Genes: SF2813

glycerophosphodiester degradation
1. glycerophosphoryl diester phosphodiesterase (GLYCPDIESTER-RXN)
   a glycerophosphodiester + H2O → an alcohol + sn-glycerol 3-phosphate + H+  (cytosol)
   Genes: (SF2321) or (SF3466)
2. aerobic glycerol-3-phosphate dehydrogenase (RXN-15745)
   an electron-transfer quinone + sn-glycerol 3-phosphate → an electron-transfer quinol + glycerone phosphate  (cytosol)
   Genes: SF3448

glycine biosynthesis I
1. Serine hydroxymethyltransferase (GLYOHMETRANS-RXN)
   L-serine + a tetrahydrofolate ⇌ a 5,10-methylenetetrahydrofolate + glycine + H2O  (cytosol)
   Genes: SF2598

glycine betaine degradation I
1. Serine hydroxymethyltransferase (GLYOHMETRANS-RXN)
   L-serine + a tetrahydrofolate ⇌ a 5,10-methylenetetrahydrofolate + glycine + H2O  (cytosol)
   Genes: SF2598
2. L-serine dehydratase 1 (RXN-15125)
   L-serine → H2O + 2-aminoprop-2-enoate  (cytosol)
   Genes: (SF1414) or (SF2811) or (SF3152)

folate polyglutamylation
1. Serine hydroxymethyltransferase (GLYOHMETRANS-RXN)
   L-serine + a tetrahydrofolate ⇌ a 5,10-methylenetetrahydrofolate + glycine + H2O  (cytosol)
   Genes: SF2598

glycine betaine degradation II (mammalian)
1. Serine hydroxymethyltransferase (GLYOHMETRANS-RXN)
   L-serine + a tetrahydrofolate ⇌ a 5,10-methylenetetrahydrofolate + glycine + H2O  (cytosol)
   Genes: SF2598

methylglyoxal degradation I
1. Lactoylglutathione lyase (GLYOXI-RXN)
   (R)-S-lactoylglutathione ⇌ glutathione + methylglyoxal  (cytosol)
   Genes: SF1678
2. hydroxyacylglutathione hydrolase (GLYOXII-RXN)
   (R)-S-lactoylglutathione + H2O → H+ + glutathione + (R)-lactate  (cytosol)
   Genes: SF0198

PWY-5386-1
1. Lactoylglutathione lyase (GLYOXI-RXN)
   (R)-S-lactoylglutathione ⇌ glutathione + methylglyoxal  (cytosol)
   Genes: SF1678
2. hydroxyacylglutathione hydrolase (GLYOXII-RXN)
   (R)-S-lactoylglutathione + H2O → H+ + glutathione + (R)-lactate  (cytosol)
   Genes: SF0198

6-hydroxymethyl-dihydropterin diphosphate biosynthesis I
1. GTP cyclohydrolase I (GTP-CYCLOHYDRO-I-RXN)
   GTP + H2O → H+ + formate + 7,8-dihydroneopterin 3'-triphosphate  (cytosol)
   Genes: SF2238
2. Dihydroneopterin aldolase (H2NEOPTERINALDOL-RXN)
   D-erythro-7,8-dihydroneopterin → 6-(hydroxymethyl)-7,8-dihydropterin + glycolaldehyde  (cytosol)
   Genes: SF3099

6-hydroxymethyl-dihydropterin diphosphate biosynthesis IV (Plasmodium)
1. GTP cyclohydrolase I (GTP-CYCLOHYDRO-I-RXN)
   GTP + H2O → H+ + formate + 7,8-dihydroneopterin 3'-triphosphate  (cytosol)
   Genes: SF2238

preQ0 biosynthesis
1. GTP cyclohydrolase I (GTP-CYCLOHYDRO-I-RXN)
   GTP + H2O → H+ + formate + 7,8-dihydroneopterin 3'-triphosphate  (cytosol)
   Genes: SF2238

6-hydroxymethyl-dihydropterin diphosphate biosynthesis III (Chlamydia)
1. GTP cyclohydrolase-2 (GTP-CYCLOHYDRO-II-RXN)
   3 H2O + GTP → 2 H+ + diphosphate + 2,5-diamino-6-(5-phospho-D-ribosylamino)pyrimidin-4(3H)-one + formate  (cytosol)
   Genes: SF1281
2. Dihydroneopterin aldolase (H2NEOPTERINALDOL-RXN)
   D-erythro-7,8-dihydroneopterin → 6-(hydroxymethyl)-7,8-dihydropterin + glycolaldehyde  (cytosol)
   Genes: SF3099

toxoflavin biosynthesis
1. GTP cyclohydrolase-2 (GTP-CYCLOHYDRO-II-RXN)
   3 H2O + GTP → 2 H+ + diphosphate + 2,5-diamino-6-(5-phospho-D-ribosylamino)pyrimidin-4(3H)-one + formate  (cytosol)
   Genes: SF1281

guanine and guanosine salvage III
1. Inosine-guanosine kinase (GUANOSINEKIN-RXN)
   guanosine + ATP → H+ + GMP + ADP  (cytosol)
   Genes: SF0422

guanine and guanosine salvage II
1. hypoxanthine phosphoribosyltransferase (GUANPRIBOSYLTRAN-RXN)
   guanine + 5-phospho-α-D-ribose 1-diphosphate → GMP + diphosphate  (cytosol)
   Genes: (SF0122) or (SF0286)

guanine and guanosine salvage
1. Purine nucleoside phosphorylase deoD-type (RXN0-5199)
   guanosine + phosphate ⇌ guanine + α-D-ribose-1-phosphate  (cytosol)
   Genes: SF4416
2. hypoxanthine phosphoribosyltransferase (GUANPRIBOSYLTRAN-RXN)
   guanine + 5-phospho-α-D-ribose 1-diphosphate → GMP + diphosphate  (cytosol)
   Genes: (SF0122) or (SF0286)

6-hydroxymethyl-dihydropterin diphosphate biosynthesis II (Methanocaldococcus)
1. Dihydroneopterin aldolase (H2NEOPTERINALDOL-RXN)
   D-erythro-7,8-dihydroneopterin → 6-(hydroxymethyl)-7,8-dihydropterin + glycolaldehyde  (cytosol)
   Genes: SF3099

tetrahydromethanopterin biosynthesis
1. Dihydroneopterin aldolase (H2NEOPTERINALDOL-RXN)
   D-erythro-7,8-dihydroneopterin → 6-(hydroxymethyl)-7,8-dihydropterin + glycolaldehyde  (cytosol)
   Genes: SF3099

heme a biosynthesis
1. heme o biosynthesis (HEMEOSYN-RXN)
   protoheme + (2E,6E)-farnesyl diphosphate + H2O → ferroheme o + diphosphate  (cytosol)
   Genes: SF0369

3,8-divinyl-chlorophyllide a biosynthesis II (anaerobic)
1. Uroporphyrinogen decarboxylase (UROGENDECARBOX-RXN)
   uroporphyrinogen-III + 4 H+ → coproporphyrinogen III + 4 CO2  (cytosol)
   Genes: SF4069
2. oxygen independent coproporphyrinogen III oxidase (HEMN-RXN)
   2 S-adenosyl-L-methionine + coproporphyrinogen III → protoporphyrinogen IX + 2 CO2 + 2 L-methionine + 2 5'-deoxyadenosine  (cytosol)
   Genes: SF3937

acyl carrier protein activation
1. 4'-phosphopantetheinyl transferase acpT (HOLO-ACP-SYNTH-RXN)
   all apo-acyl carrier proteins + CoA → adenosine 3',5'-bisphosphate + all holo-acyl carrier proteins + H+  (cytosol)
   Genes: (SF3493) or (SF2625)

S-adenosyl-L-methionine cycle II
1. Methionine synthase (HOMOCYSMET-RXN)
   5-methyltetrahydropteroyl tri-L-glutamate + L-homocysteine → tetrahydropteroyl tri-L-glutamate + L-methionine  (cytosol)
   Genes: SF4085
2. S-adenosylmethionine synthetase (S-ADENMETSYN-RXN)
   ATP + H2O + L-methionine → S-adenosyl-L-methionine + phosphate + diphosphate  (cytosol)
   Genes: SF2933

L-methionine biosynthesis III
1. Methionine synthase (HOMOCYSMET-RXN)
   5-methyltetrahydropteroyl tri-L-glutamate + L-homocysteine → tetrahydropteroyl tri-L-glutamate + L-methionine  (cytosol)
   Genes: SF4085
2. Methionine synthase (HOMOCYSMETB12-RXN)
   L-homocysteine + a 5-methyltetrahydrofolate → L-methionine + a tetrahydrofolate  (cytosol)
   Genes: SF4085

L-methionine salvage from L-homocysteine
1. Methionine synthase (HOMOCYSMETB12-RXN)
   L-homocysteine + a 5-methyltetrahydrofolate → L-methionine + a tetrahydrofolate  (cytosol)
   Genes: SF4085

L-threonine biosynthesis
1. Homoserine kinase (HOMOSERKIN-RXN)
   L-homoserine + ATP → H+ + O-phospho-L-homoserine + ADP  (cytosol)
   Genes: SF0003
2. Threonine synthase (THRESYN-RXN)
   O-phospho-L-homoserine + H2O → phosphate + L-threonine  (cytosol)
   Genes: SF0004

salicylate biosynthesis I
1. Isochorismate synthase entC (ISOCHORSYN-RXN)
   chorismate ⇌ isochorismate  (cytosol)
   Genes: SF2344

Kdo transfer to lipid IVA II
1. 3-deoxy-D-manno-octulosonic-acid transferase (KDOTRANS-RXN)
   CMP-3-deoxy-β-D-manno-octulosonate + lipid IVA (E. coli) → α-Kdo-(2→6)-lipid IVA (E. coli) + CMP + H+  (cytosol)
   Genes: SF3672

Kdo transfer to lipid IVA I
1. 3-deoxy-D-manno-octulosonic-acid transferase (KDOTRANS-RXN)
   CMP-3-deoxy-β-D-manno-octulosonate + lipid IVA (E. coli) → α-Kdo-(2→6)-lipid IVA (E. coli) + CMP + H+  (cytosol)
   Genes: SF3672

Entner-Doudoroff shunt
1. Phosphogluconate dehydratase (PGLUCONDEHYDRAT-RXN)
   D-gluconate 6-phosphate → H2O + 2-dehydro-3-deoxy-D-gluconate 6-phosphate  (cytosol)
   Genes: SF1861
2. KHG/KDPG aldolase (KDPGALDOL-RXN)
   2-dehydro-3-deoxy-D-gluconate 6-phosphate → pyruvate + D-glyceraldehyde 3-phosphate  (cytosol)
   Genes: SF1860

D-glucosaminate degradation
1. KHG/KDPG aldolase (KDPGALDOL-RXN)
   2-dehydro-3-deoxy-D-gluconate 6-phosphate → pyruvate + D-glyceraldehyde 3-phosphate  (cytosol)
   Genes: SF1860

2-deoxy-D-glucose 6-phosphate degradation
1. 2-deoxy-D-gluconate 3-dehydrogenase (KDUD-RXN)
   2-deoxy-D-gluconate + NAD+ → 3-dehydro-2-deoxy-D-gluconate + NADH + H+  (cytosol)
   Genes: SF2852

UDP-N-acetyl-D-galactosamine biosynthesis III
1. glucose-6-phosphate isomerase (PGLUCISOM-RXN)
   D-glucopyranose 6-phosphate ⇌ β-D-fructofuranose 6-phosphate  (cytosol)
   Genes: SF4180
2. glucosamine--fructose-6-phosphate aminotransferase (L-GLN-FRUCT-6-P-AMINOTRANS-RXN)
   β-D-fructofuranose 6-phosphate + L-glutamine ⇌ D-glucosamine 6-phosphate + L-glutamate  (cytosol)
   Genes: SF3809

L-lactaldehyde degradation (anaerobic)
1. Lactaldehyde reductase (LACTALDREDUCT-RXN)
   (S)-propane-1,2-diol + NAD+ ⇌ (S)-lactaldehyde + NADH + H+  (cytosol)
   Genes: SF2813

(Kdo)2-lipid A biosynthesis I
1. Lipid A biosynthesis lauroyl acyltransferase (LAUROYLACYLTRAN-RXN)
   a dodecanoyl-[acp] + α-Kdo-(2->4)-α-Kdo-(2->6)-lipid IVA (E. coli) → α-Kdo-(2->4)-α-Kdo-(2->6)-(lauroyl)-lipid IVA (E. coli) + a soluble [acyl-carrier protein]  (cytosol)
   Genes: SF1061
2. Lipid A biosynthesis (MYRISTOYLACYLTRAN-RXN)
   a myristoyl-[acp] + α-Kdo-(2->4)-α-Kdo-(2->6)-(lauroyl)-lipid IVA (E. coli) → α-D-Kdo-(2→4)-α-D-Kdo-(2→6)-lipid A (E. coli) + a soluble [acyl-carrier protein]  (cytosol)
   Genes: SF1865

N-end rule pathway I (prokaryotic)
1. Leucyl/phenylalanyl-tRNA--protein transferase (LEUCYLTRANSFERASE-RXN)
   an L-leucyl-[tRNALeu] + an N-terminal L-lysyl-[protein] → a [protein] N-terminal L-leucyl-L-lysine + H+ + a tRNALeu  (cytosol)
   Genes: SF0844
2. Leucyl/phenylalanyl-tRNA--protein transferase (RXN-17846)
   an L-leucyl-[tRNALeu] + an N-terminal arginyl-[protein] → a [protein] N-terminal L-leucyl-L-arginine + a tRNALeu + H+  (cytosol)
   Genes: SF0844

L-lyxose degradation
1. L-ribulose-5-phosphate 3-epimerase ulae (LXULRU5P-RXN)
   L-xylulose 5-phosphate → L-ribulose 5-phosphate  (cytosol)
   Genes: SF4352
2. L-ribulose-5-phosphate 4-epimerase ulaF (RIBULPEPIM-RXN)
   L-ribulose 5-phosphate ⇌ D-xylulose 5-phosphate  (cytosol)
   Genes: (SF4353) or (SF0056)

PWY0-1601
1. Lysine decarboxylase, constitutive (LYSDECARBOX-RXN)
   L-lysine + H+ → cadaverine + CO2  (cytosol)
   Genes: SF0176

L-lysine degradation I
1. Lysine decarboxylase, constitutive (LYSDECARBOX-RXN)
   L-lysine + H+ → cadaverine + CO2  (cytosol)
   Genes: SF0176

desferrioxamine E biosynthesis
1. Lysine decarboxylase, constitutive (LYSDECARBOX-RXN)
   L-lysine + H+ → cadaverine + CO2  (cytosol)
   Genes: SF0176

bisucaberin biosynthesis
1. Lysine decarboxylase, constitutive (LYSDECARBOX-RXN)
   L-lysine + H+ → cadaverine + CO2  (cytosol)
   Genes: SF0176

L-lysine degradation X
1. Lysine decarboxylase, constitutive (LYSDECARBOX-RXN)
   L-lysine + H+ → cadaverine + CO2  (cytosol)
   Genes: SF0176

desferrioxamine B biosynthesis
1. Lysine decarboxylase, constitutive (LYSDECARBOX-RXN)
   L-lysine + H+ → cadaverine + CO2  (cytosol)
   Genes: SF0176

aminopropylcadaverine biosynthesis
1. Lysine decarboxylase, constitutive (LYSDECARBOX-RXN)
   L-lysine + H+ → cadaverine + CO2  (cytosol)
   Genes: SF0176

lupanine biosynthesis
1. Lysine decarboxylase, constitutive (LYSDECARBOX-RXN)
   L-lysine + H+ → cadaverine + CO2  (cytosol)
   Genes: SF0176

mupirocin biosynthesis
1. Malonyl CoA-acyl carrier protein transacylase (MALONYL-COA-ACP-TRANSACYL-RXN)
   malonyl-CoA + a soluble [acyl-carrier protein] → CoA + a malonyl-[acp]  (cytosol)
   Genes: SF1096

fatty acid biosynthesis (plant mitochondria)
1. Malonyl CoA-acyl carrier protein transacylase (MALONYL-COA-ACP-TRANSACYL-RXN)
   malonyl-CoA + a soluble [acyl-carrier protein] → CoA + a malonyl-[acp]  (cytosol)
   Genes: SF1096

fatty acid biosynthesis initiation I
1. acetyl-coenzyme A carboxylase carboxyl transferase (RXN0-5055)
   acetyl-CoA + a [carboxyl-carrier protein dimer]-N6-carboxybiotinyl-L-lysine → malonyl-CoA + a [biotin carboxyl-carrier-protein dimer]-N6-biotinyl-L-lysine  (cytosol)
   Genes: (SF2392) or (SF0175) or (SF3294)
2. Malonyl CoA-acyl carrier protein transacylase (MALONYL-COA-ACP-TRANSACYL-RXN)
   malonyl-CoA + a soluble [acyl-carrier protein] → CoA + a malonyl-[acp]  (cytosol)
   Genes: SF1096

D-xylose degradation IV
1. Malate synthase A (MALSYN-RXN)
   glyoxylate + acetyl-CoA + H2O → H+ + (S)-malate + CoA  (cytosol)
   Genes: SF3015

glycolate and glyoxylate degradation II
1. Malate synthase A (MALSYN-RXN)
   glyoxylate + acetyl-CoA + H2O → H+ + (S)-malate + CoA  (cytosol)
   Genes: SF3015

crotonyl-CoA/ethylmalonyl-CoA/hydroxybutyryl-CoA cycle (engineered)
1. Malate synthase A (MALSYN-RXN)
   glyoxylate + acetyl-CoA + H2O → H+ + (S)-malate + CoA  (cytosol)
   Genes: SF3015

L-arabinose degradation IV
1. Malate synthase A (MALSYN-RXN)
   glyoxylate + acetyl-CoA + H2O → H+ + (S)-malate + CoA  (cytosol)
   Genes: SF3015

chitin degradation to ethanol
1. Malate synthase A (MALSYN-RXN)
   glyoxylate + acetyl-CoA + H2O → H+ + (S)-malate + CoA  (cytosol)
   Genes: SF3015

mannitol cycle
1. Mannitol-1-phosphate 5-dehydrogenase (MANNPDEHYDROG-RXN)
   D-mannitol 1-phosphate + NAD+ ⇌ H+ + β-D-fructofuranose 6-phosphate + NADH  (cytosol)
   Genes: SF3634

mannitol degradation I
1. Mannitol-1-phosphate 5-dehydrogenase (MANNPDEHYDROG-RXN)
   D-mannitol 1-phosphate + NAD+ ⇌ H+ + β-D-fructofuranose 6-phosphate + NADH  (cytosol)
   Genes: SF3634

beta-1,4-D-mannosyl-N-acetyl-D-glucosamine degradation
1. Phosphomannomutase (PHOSMANMUT-RXN)
   α-D-mannose 1-phosphate ⇌ D-mannopyranose 6-phosphate  (cytosol)
   Genes: SF2111
2. Mannose-6-phosphate isomerase (MANNPISOM-RXN)
   D-mannopyranose 6-phosphate ⇌ β-D-fructofuranose 6-phosphate  (cytosol)
   Genes: SF1636

D-mannose degradation I
1. Mannose-6-phosphate isomerase (MANNPISOM-RXN)
   D-mannopyranose 6-phosphate ⇌ β-D-fructofuranose 6-phosphate  (cytosol)
   Genes: SF1636

beta-(1,4)-mannan degradation
1. Phosphomannomutase (PHOSMANMUT-RXN)
   α-D-mannose 1-phosphate ⇌ D-mannopyranose 6-phosphate  (cytosol)
   Genes: SF2111
2. Mannose-6-phosphate isomerase (MANNPISOM-RXN)
   D-mannopyranose 6-phosphate ⇌ β-D-fructofuranose 6-phosphate  (cytosol)
   Genes: SF1636

1,5-anhydrofructose degradation
1. Mannose-6-phosphate isomerase (MANNPISOM-RXN)
   D-mannopyranose 6-phosphate ⇌ β-D-fructofuranose 6-phosphate  (cytosol)
   Genes: SF1636
2. glucose-6-phosphate isomerase (PGLUCISOM-RXN)
   D-glucopyranose 6-phosphate ⇌ β-D-fructofuranose 6-phosphate  (cytosol)
   Genes: SF4180

mannitol degradation II
1. Mannose-6-phosphate isomerase (MANNPISOM-RXN)
   D-mannopyranose 6-phosphate ⇌ β-D-fructofuranose 6-phosphate  (cytosol)
   Genes: SF1636

PWY3O-1743
1. Mannose-6-phosphate isomerase (MANNPISOM-RXN)
   D-mannopyranose 6-phosphate ⇌ β-D-fructofuranose 6-phosphate  (cytosol)
   Genes: SF1636

mannitol biosynthesis
1. Mannose-6-phosphate isomerase (MANNPISOM-RXN)
   D-mannopyranose 6-phosphate ⇌ β-D-fructofuranose 6-phosphate  (cytosol)
   Genes: SF1636

S-methyl-5'-thioadenosine degradation IV
1. MTA/SAH nucleosidase (METHYLTHIOADENOSINE-NUCLEOSIDASE-RXN)
   S-methyl-5'-thioadenosine + H2O → 5-(methylsulfanyl)-D-ribose + adenine  (cytosol)
   Genes: SF0151

S-methyl-5'-thioadenosine degradation I
1. MTA/SAH nucleosidase (METHYLTHIOADENOSINE-NUCLEOSIDASE-RXN)
   S-methyl-5'-thioadenosine + H2O → 5-(methylsulfanyl)-D-ribose + adenine  (cytosol)
   Genes: SF0151

myo-inositol biosynthesis
1. Inositol-1-monophosphatase (MYO-INOSITOL-1OR-4-MONOPHOSPHATASE-RXN)
   H2O + 1D-myo-inositol 3-monophosphate → myo-inositol + phosphate  (cytosol)
   Genes: SF2580

N-acetylglucosamine degradation II
1. N-acetyl-D-glucosamine kinase (N-ACETYLGLUCOSAMINE-KINASE-RXN)
   N-Acetyl-D-glucosamine + ATP → N-acetyl-D-glucosamine 6-phosphate + H+ + ADP  (cytosol)
   Genes: SF1123

NAD phosphorylation and transhydrogenation
1. inorganic polyphosphate/ATP-Nad kinase (NAD-KIN-RXN)
   NAD+ + ATP → H+ + NADP+ + ADP  (cytosol)
   Genes: SF2674
2. Nad(P) transhydrogenase (TRANS-RXN0-277)
   NADPH [cytosol] + NAD+ [cytosol] + H+ [cytosol] ⇌ NADP+ [cytosol] + NADH [cytosol] + H+ [extracellular]
   Genes: (SF1623) or (SF1624)

mitochondrial NADPH production (yeast)
1. inorganic polyphosphate/ATP-Nad kinase (NAD-KIN-RXN)
   NAD+ + ATP → H+ + NADP+ + ADP  (cytosol)
   Genes: SF2674

NAD phosphorylation and dephosphorylation
1. inorganic polyphosphate/ATP-Nad kinase (NAD-KIN-RXN)
   NAD+ + ATP → H+ + NADP+ + ADP  (cytosol)
   Genes: SF2674
2. Nad(P) transhydrogenase (TRANS-RXN0-277)
   NADPH [cytosol] + NAD+ [cytosol] + H+ [cytosol] ⇌ NADP+ [cytosol] + NADH [cytosol] + H+ [extracellular]
   Genes: (SF1623) or (SF1624)

PWY-8148
1. inorganic polyphosphate/ATP-Nad kinase (NAD-KIN-RXN)
   NAD+ + ATP → H+ + NADP+ + ADP  (cytosol)
   Genes: SF2674

aerobic respiration I (cytochrome c)
1. NadH-quinone oxidoreductase (NADH-DEHYDROG-A-RXN)
   5 H+ [cytosol] + a ubiquinone [cytosol] + NADH [cytosol] ⇌ 4 H+ [extracellular] + NAD+ [cytosol] + an ubiquinol [cytosol]
   Genes: (SF2355) or (SF2362) or (SF2359) or (SF2354) or (SF2364) or (SF2360) or (SF2356) or (SF2352) or (SF2361) or (SF2353) or (SF2358) or (SF2357) or (SF2363)
2. Succinate dehydrogenase cytochrome b556 subunit (SUCCINATE-DEHYDROGENASE-UBIQUINONE-RXN)
   a ubiquinone + succinate → an ubiquinol + fumarate  (cytosol)
   Genes: (SF0575) or (SF0574) or (SF0576) or (SF0573)

Fe(II) oxidation
1. NadH-quinone oxidoreductase (NADH-DEHYDROG-A-RXN)
   5 H+ [cytosol] + a ubiquinone [cytosol] + NADH [cytosol] ⇌ 4 H+ [extracellular] + NAD+ [cytosol] + an ubiquinol [cytosol]
   Genes: (SF2355) or (SF2362) or (SF2359) or (SF2354) or (SF2364) or (SF2360) or (SF2356) or (SF2352) or (SF2361) or (SF2353) or (SF2358) or (SF2357) or (SF2363)

NADH to cytochrome bd oxidase electron transfer I
1. NadH-quinone oxidoreductase (NADH-DEHYDROG-A-RXN)
   5 H+ [cytosol] + a ubiquinone [cytosol] + NADH [cytosol] ⇌ 4 H+ [extracellular] + NAD+ [cytosol] + an ubiquinol [cytosol]
   Genes: (SF2355) or (SF2362) or (SF2359) or (SF2354) or (SF2364) or (SF2360) or (SF2356) or (SF2352) or (SF2361) or (SF2353) or (SF2358) or (SF2357) or (SF2363)
2. Cytochrome bd-II oxidase (RXN0-5266)
   2 an ubiquinol [cytosol] + dioxygen [cytosol] + 4 H+ [cytosol] → 2 a ubiquinone [cytosol] + 4 H+ [extracellular] + 2 H2O [cytosol]
   Genes: (SF0980) or (SF0563) or (SF0981) or (SF0564) or (SF3273)

NADH to cytochrome bo oxidase electron transfer I
1. NadH-quinone oxidoreductase (NADH-DEHYDROG-A-RXN)
   5 H+ [cytosol] + a ubiquinone [cytosol] + NADH [cytosol] ⇌ 4 H+ [extracellular] + NAD+ [cytosol] + an ubiquinol [cytosol]
   Genes: (SF2355) or (SF2362) or (SF2359) or (SF2354) or (SF2364) or (SF2360) or (SF2356) or (SF2352) or (SF2361) or (SF2353) or (SF2358) or (SF2357) or (SF2363)
2. Cytochrome o ubiquinol oxidase protein cyoD (RXN0-5268)
   dioxygen [cytosol] + 5 H+ [cytosol] + 2 an ubiquinol [cytosol] → 2 H2O [cytosol] + 2 a ubiquinone [cytosol] + 5 H+ [extracellular]
   Genes: (SF0371) or (SF0370)

NAD salvage pathway III (to nicotinamide riboside)
1. NadH pyrophosphatase (NADPYROPHOSPHAT-RXN)
   NAD+ + H2O → AMP + β-nicotinamide D-ribonucleotide + 2 H+  (cytosol)
   Genes: SF4068
2. 5'-nucleotidase yfbR (RXN-5841)
   β-nicotinamide D-ribonucleotide + H2O → 1-(β-D ribofuranosyl)nicotinamide + phosphate  (cytosol)
   Genes: (SF2367) or (SF4405)

CMP-N-acetylneuraminate biosynthesis I (eukaryotes)
1. N-acetylmannosamine kinase (NANK-RXN)
   N-Acetyl-D-mannosamine + ATP → H+ + N-acetyl-D-mannosamine 6-phosphate + ADP  (cytosol)
   Genes: SF3258

aldoxime degradation
1. Pyrazinamidase/nicotinamidase (NICOTINAMID-RXN)
   nicotinamide + H2O → ammonium + nicotinate  (cytosol)
   Genes: SF1455

nitrate reduction IV (dissimilatory)
1. Cytochrome c-type protein torC (NITRATE-REDUCTASE-CYTOCHROME-RXN)
   nitrate + 2 a reduced [NapC protein] + 2 H+ → H2O + 2 an oxidized [NapC protein] + nitrite  (extracellular)
   Genes: (SF2290) or (SF1914) or (SF0997) or (SF2286) or (SF4131)

L-ornithine degradation II (Stickland reaction)
1. Ornithine carbamoyltransferase chain I (EC213 3) (ORNCARBAMTRANSFER-RXN)
   L-ornithine + carbamoyl phosphate ⇌ H+ + L-citrulline + phosphate  (cytosol)
   Genes: SF4235

PWY-8187
1. Ornithine carbamoyltransferase chain I (EC213 3) (ORNCARBAMTRANSFER-RXN)
   L-ornithine + carbamoyl phosphate ⇌ H+ + L-citrulline + phosphate  (cytosol)
   Genes: SF4235
2. Pyrroline-5-carboxylate reductase (PYRROLINECARBREDUCT-RXN)
   (S)-1-pyrroline-5-carboxylate + NAD(P)H + 2 H+ → L-proline + NAD(P)+  (cytosol)
   Genes: SF0322

L-citrulline degradation
1. Carbamate kinase (RXN-14196)
   carbamate + ATP ⇌ carbamoyl phosphate + ADP  (cytosol)
   Genes: (SF0029) or (SF0030) or (SF0452)
2. Ornithine carbamoyltransferase chain I (EC213 3) (ORNCARBAMTRANSFER-RXN)
   L-ornithine + carbamoyl phosphate ⇌ H+ + L-citrulline + phosphate  (cytosol)
   Genes: SF4235

oxalate degradation VI
1. oxalyl-CoA decarboxylase (OXALYL-COA-DECARBOXYLASE-RXN)
   H+ + oxalyl-CoA → CO2 + formyl-CoA  (cytosol)
   Genes: SF2440

oxalate degradation II
1. oxalyl-CoA decarboxylase (OXALYL-COA-DECARBOXYLASE-RXN)
   H+ + oxalyl-CoA → CO2 + formyl-CoA  (cytosol)
   Genes: SF2440
2. Formyl-coenzyme A transferase (RXN0-1382)
   formyl-CoA + oxalate ⇌ formate + oxalyl-CoA  (cytosol)
   Genes: SF2441

oxalate degradation III
1. oxalyl-CoA decarboxylase (OXALYL-COA-DECARBOXYLASE-RXN)
   H+ + oxalyl-CoA → CO2 + formyl-CoA  (cytosol)
   Genes: SF2440

chloramphenicol biosynthesis
1. Para-aminobenzoate synthase component 1 (PABASYN-RXN)
   chorismate + L-glutamine ⇌ 4-amino-4-deoxychorismate + L-glutamate  (cytosol)
   Genes: (SF1416) or (SF3379)

phosphopantothenate biosynthesis II
1. Pantothenate kinase (PANTOTHENATE-KIN-RXN)
   (R)-pantothenate + ATP → H+ + (R)-4'-phosphopantothenate + ADP  (cytosol)
   Genes: SF4052

superpathway of coenzyme A biosynthesis III (mammals)
1. Pantothenate kinase (PANTOTHENATE-KIN-RXN)
   (R)-pantothenate + ATP → H+ + (R)-4'-phosphopantothenate + ADP  (cytosol)
   Genes: SF4052

Methanobacterium thermoautotrophicum biosynthetic metabolism
1. Phosphoenolpyruvate carboxylase (PEPCARBOX-RXN)
   phosphoenolpyruvate + hydrogencarbonate → phosphate + oxaloacetate  (cytosol)
   Genes: SF4033

CO2 fixation into oxaloacetate (anaplerotic)
1. Phosphoenolpyruvate carboxylase (PEPCARBOX-RXN)
   phosphoenolpyruvate + hydrogencarbonate → phosphate + oxaloacetate  (cytosol)
   Genes: SF4033
2. Carbonic anhydrase 2 (RXN0-5224)
   hydrogencarbonate + H+ ⇌ CO2 + H2O  (cytosol)
   Genes: SF0123

C4 photosynthetic carbon assimilation cycle, NADP-ME type
1. Phosphoenolpyruvate carboxylase (PEPCARBOX-RXN)
   phosphoenolpyruvate + hydrogencarbonate → phosphate + oxaloacetate  (cytosol)
   Genes: SF4033
2. Carbonic anhydrase 2 (RXN0-5224)
   hydrogencarbonate + H+ ⇌ CO2 + H2O  (cytosol)
   Genes: SF0123

D-sorbitol biosynthesis I
1. glucose-6-phosphate isomerase (PGLUCISOM-RXN)
   D-glucopyranose 6-phosphate ⇌ β-D-fructofuranose 6-phosphate  (cytosol)
   Genes: SF4180

sucrose biosynthesis III
1. glucose-6-phosphate isomerase (PGLUCISOM-RXN)
   D-glucopyranose 6-phosphate ⇌ β-D-fructofuranose 6-phosphate  (cytosol)
   Genes: SF4180

sucrose degradation IV (sucrose phosphorylase)
1. Phosphoglucomutase (PHOSPHOGLUCMUT-RXN)
   α-D-glucopyranose 1-phosphate ⇌ D-glucopyranose 6-phosphate  (cytosol)
   Genes: SF0605
2. glucose-6-phosphate isomerase (PGLUCISOM-RXN)
   D-glucopyranose 6-phosphate ⇌ β-D-fructofuranose 6-phosphate  (cytosol)
   Genes: SF4180

chitin biosynthesis
1. Phosphoglucomutase (PHOSPHOGLUCMUT-RXN)
   α-D-glucopyranose 1-phosphate ⇌ D-glucopyranose 6-phosphate  (cytosol)
   Genes: SF0605
2. glucose-6-phosphate isomerase (PGLUCISOM-RXN)
   D-glucopyranose 6-phosphate ⇌ β-D-fructofuranose 6-phosphate  (cytosol)
   Genes: SF4180

L-cysteine biosynthesis IX (Trichomonas vaginalis)
1. D-3-phosphoglycerate dehydrogenase (PGLYCDEHYDROG-RXN)
   3-phospho-D-glycerate + NAD+ ⇌ H+ + 3-phosphooxypyruvate + NADH  (cytosol)
   Genes: SF2898
2. Phosphoserine aminotransferase (PSERTRANSAM-RXN)
   O-phospho-L-serine + 2-oxoglutarate ⇌ L-glutamate + 3-phosphooxypyruvate  (cytosol)
   Genes: SF0902

cardiolipin biosynthesis II
1. CDP-diacylglycerol--glycerol-3-phosphate 3-phosphatidyltransferase (PHOSPHAGLYPSYN-RXN)
   a CDP-diacylglycerol + sn-glycerol 3-phosphate → CMP + 1-(3-sn-phosphatidyl)-sn-glycerol 3-phosphate + H+  (cytosol)
   Genes: SF1955
2. Phosphatidylglycerophosphatase B (PGPPHOSPHA-RXN)
   1-(3-sn-phosphatidyl)-sn-glycerol 3-phosphate + H2O → an L-1-phosphatidyl-sn-glycerol + phosphate  (cytosol)
   Genes: (SF0355) or (SF1282)

phosphatidylglycerol biosynthesis II (non-plastidic)
1. CDP-diacylglycerol--glycerol-3-phosphate 3-phosphatidyltransferase (PHOSPHAGLYPSYN-RXN)
   a CDP-diacylglycerol + sn-glycerol 3-phosphate → CMP + 1-(3-sn-phosphatidyl)-sn-glycerol 3-phosphate + H+  (cytosol)
   Genes: SF1955
2. Phosphatidylglycerophosphatase B (PGPPHOSPHA-RXN)
   1-(3-sn-phosphatidyl)-sn-glycerol 3-phosphate + H2O → an L-1-phosphatidyl-sn-glycerol + phosphate  (cytosol)
   Genes: (SF0355) or (SF1282)

phosphatidylglycerol biosynthesis I (plastidic)
1. CDP-diacylglycerol--glycerol-3-phosphate 3-phosphatidyltransferase (PHOSPHAGLYPSYN-RXN)
   a CDP-diacylglycerol + sn-glycerol 3-phosphate → CMP + 1-(3-sn-phosphatidyl)-sn-glycerol 3-phosphate + H+  (cytosol)
   Genes: SF1955
2. Phosphatidylglycerophosphatase B (PGPPHOSPHA-RXN)
   1-(3-sn-phosphatidyl)-sn-glycerol 3-phosphate + H2O → an L-1-phosphatidyl-sn-glycerol + phosphate  (cytosol)
   Genes: (SF0355) or (SF1282)